Microbial metabolism in diverse environments - Thioclava nitratireducens (part 1 of 2)
KEGG pathway thw01120
Organism: Thioclava nitratireducens (Prokaryotes > Bacteria > Alphaproteobacteria > Thioclava)
Derived from the reference map by orthology, which does not show that the pathway is active here.
Class: Pathway map

## Reductive pentose phosphate cycle (Calvin cycle) (module M00165, complete in this genome)
(1) CO2 + D-Ribulose 1,5-bisphosphate <=> 3-Phospho-D-glycerate. D-Ribulose 1,5-bisphosphate + CO2 + H2O <=> 2 3-Phospho-D-glycerate (R00024, EC 4.1.1.39). Catalysed by ribulose-bisphosphate carboxylase large chain: rbcL (BMG03_10895); ribulose-bisphosphate carboxylase small chain: BMG03_10900.
(2) 3-Phospho-D-glycerate <=> 3-Phospho-D-glyceroyl phosphate. ATP + 3-Phospho-D-glycerate <=> ADP + 3-Phospho-D-glyceroyl phosphate (R01512, EC 2.7.2.3). Catalysed by phosphoglycerate kinase: BMG03_12005.
(3) 3-Phospho-D-glyceroyl phosphate <=> D-Glyceraldehyde 3-phosphate. D-Glyceraldehyde 3-phosphate + Orthophosphate + NAD+ <=> 3-Phospho-D-glyceroyl phosphate + NADH + H+ (R01061, EC 1.2.1.12). Catalysed by glyceraldehyde 3-phosphate dehydrogenase (phosphorylating): BMG03_08455, BMG03_08460, BMG03_10885, BMG03_15200.
(4) D-Glyceraldehyde 3-phosphate <=> Glycerone phosphate (R01015, EC 5.3.1.1). Catalysed by triosephosphate isomerase (TIM): BMG03_08705.
(5) D-Glyceraldehyde 3-phosphate + Glycerone phosphate <=> D-Fructose 1,6-bisphosphate. D-Fructose 1,6-bisphosphate <=> Glycerone phosphate + D-Glyceraldehyde 3-phosphate (R01068, EC 4.1.2.13). Catalysed by fructose-bisphosphate aldolase, class I: BMG03_12010; fructose-bisphosphate aldolase, class II: BMG03_00135, BMG03_10890.
(6) D-Fructose 1,6-bisphosphate <=> D-Fructose 6-phosphate. D-Fructose 1,6-bisphosphate + H2O <=> D-Fructose 6-phosphate + Orthophosphate (R00762, EC 3.1.3.11). Catalysed by fructose-1,6-bisphosphatase I: BMG03_00140, BMG03_06555, BMG03_10870; fructose-1,6-bisphosphatase II / sedoheptulose-1,7-bisphosphatase: BMG03_06960.
(7) D-Fructose 6-phosphate + D-Glyceraldehyde 3-phosphate <=> D-Erythrose 4-phosphate + D-Xylulose 5-phosphate (R01067, EC 2.2.1.1). Catalysed by transketolase: BMG03_00055, BMG03_00060, BMG03_00155, BMG03_07265, BMG03_10880.
(8) D-Erythrose 4-phosphate + Glycerone phosphate <=> Sedoheptulose 1,7-bisphosphate. Sedoheptulose 1,7-bisphosphate <=> Glycerone phosphate + D-Erythrose 4-phosphate (R01829, EC 4.1.2.13). Catalysed by fructose-bisphosphate aldolase, class I: BMG03_12010; fructose-bisphosphate aldolase, class II: BMG03_00135, BMG03_10890.
(9) From the product of step 7: D-Erythrose 4-phosphate + D-Fructose 6-phosphate <=> Sedoheptulose 7-phosphate + D-Glyceraldehyde 3-phosphate. Sedoheptulose 7-phosphate + D-Glyceraldehyde 3-phosphate <=> D-Erythrose 4-phosphate + D-Fructose 6-phosphate (R08575, EC 2.2.1.2). Catalysed by transaldolase: BMG03_04465, BMG03_18150.
(10) From the product of step 8: Sedoheptulose 1,7-bisphosphate <=> Sedoheptulose 7-phosphate. Sedoheptulose 1,7-bisphosphate + H2O <=> Sedoheptulose 7-phosphate + Orthophosphate (R01845, EC 3.1.3.11, 3.1.3.37). Catalysed by fructose-1,6-bisphosphatase II / sedoheptulose-1,7-bisphosphatase: BMG03_06960.
(11) Sedoheptulose 7-phosphate + D-Glyceraldehyde 3-phosphate <=> D-Ribose 5-phosphate + D-Xylulose 5-phosphate (R01641, EC 2.2.1.1). Catalysed by transketolase: BMG03_00055, BMG03_00060, BMG03_00155, BMG03_07265, BMG03_10880.
(12) D-Ribose 5-phosphate <=> D-Ribulose 5-phosphate (R01056, EC 5.3.1.6). Catalysed by ribose 5-phosphate isomerase A: BMG03_07150.
(13) From the product of step 11: D-Xylulose 5-phosphate <=> D-Ribulose 5-phosphate. D-Ribulose 5-phosphate <=> D-Xylulose 5-phosphate (R01529, EC 5.1.3.1). Catalysed by ribulose-phosphate 3-epimerase: BMG03_10915.
(14) D-Ribulose 5-phosphate <=> D-Ribulose 1,5-bisphosphate. ATP + D-Ribulose 5-phosphate <=> ADP + D-Ribulose 1,5-bisphosphate (R01523, EC 2.7.1.19). Catalysed by phosphoribulokinase: BMG03_10875.

## Pentose phosphate pathway (Pentose phosphate cycle) (module M00004, complete in this genome)
(1) beta-D-Glucose 6-phosphate <=> D-Glucono-1,5-lactone 6-phosphate. beta-D-Glucose 6-phosphate + NADP+ <=> D-Glucono-1,5-lactone 6-phosphate + NADPH + H+ (R02736, EC 1.1.1.363, 1.1.1.49). Catalysed by glucose-6-phosphate 1-dehydrogenase: BMG03_14105. Alternatively: beta-D-Glucose 6-phosphate + NAD+ <=> D-Glucono-1,5-lactone 6-phosphate + NADH + H+ (R10907, EC 1.1.1.363). Catalysed by glucose-6-phosphate 1-dehydrogenase: BMG03_14105.
(2) D-Glucono-1,5-lactone 6-phosphate <=> 6-Phospho-D-gluconate. D-Glucono-1,5-lactone 6-phosphate + H2O <=> 6-Phospho-D-gluconate (R02035, EC 3.1.1.31). Catalysed by 6-phosphogluconolactonase: BMG03_14100.
(3) 6-Phospho-D-gluconate <=> D-Ribulose 5-phosphate. 6-Phospho-D-gluconate + NADP+ <=> D-Ribulose 5-phosphate + CO2 + NADPH + H+ (R01528, EC 1.1.1.44). Catalysed by 6-phosphogluconate dehydrogenase: BMG03_05920. Alternatively: 6-Phospho-D-gluconate + NAD+ <=> D-Ribulose 5-phosphate + CO2 + NADH + H+ (R10221, EC 1.1.1.343). Catalysed by 6-phosphogluconate dehydrogenase: BMG03_05920.
(4) D-Ribulose 5-phosphate <=> D-Xylulose 5-phosphate. Reaction R01529 (BMG03_10915), as in step 13 of module M00165.
(5) From the product of step 3: D-Ribulose 5-phosphate <=> D-Ribose 5-phosphate. Reaction R01056 (BMG03_07150), as in step 12 of module M00165.
(6) D-Ribose 5-phosphate + D-Xylulose 5-phosphate <=> Sedoheptulose 7-phosphate + D-Glyceraldehyde 3-phosphate. Reaction R01641 (BMG03_00055, BMG03_00060, BMG03_00155, BMG03_07265, BMG03_10880), as in step 11 of module M00165.
(7) Sedoheptulose 7-phosphate + D-Glyceraldehyde 3-phosphate <=> D-Erythrose 4-phosphate + D-Fructose 6-phosphate. Reaction R08575 (BMG03_04465, BMG03_18150), as in step 9 of module M00165.
(8) D-Erythrose 4-phosphate + D-Xylulose 5-phosphate <=> D-Fructose 6-phosphate + D-Glyceraldehyde 3-phosphate. Reaction R01067 (BMG03_00055, BMG03_00060, BMG03_00155, BMG03_07265, BMG03_10880), as in step 7 of module M00165.
(9) D-Fructose 6-phosphate <=> alpha-D-Glucose 6-phosphate. alpha-D-Glucose 6-phosphate <=> D-Fructose 6-phosphate (R13199, EC 5.3.1.9). Catalysed by glucose-6-phosphate isomerase: BMG03_14095.
(10) alpha-D-Glucose 6-phosphate <=> beta-D-Glucose 6-phosphate (R02739, EC 5.3.1.9). Catalysed by glucose-6-phosphate isomerase: BMG03_14095.

## Ectoine biosynthesis, aspartate => ectoine (module M00033, complete in this genome)
(1) L-Aspartate <=> 4-Phospho-L-aspartate. ATP + L-Aspartate <=> ADP + 4-Phospho-L-aspartate (R00480, EC 2.7.2.4). Catalysed by aspartate kinase: BMG03_03745, BMG03_03820.
(2) 4-Phospho-L-aspartate <=> L-Aspartate 4-semialdehyde. L-Aspartate 4-semialdehyde + Orthophosphate + NADP+ <=> 4-Phospho-L-aspartate + NADPH + H+ (R02291, EC 1.2.1.11). Catalysed by aspartate-semialdehyde dehydrogenase: BMG03_14675.
(3) L-Aspartate 4-semialdehyde <=> L-2,4-Diaminobutanoate. L-Glutamate + L-Aspartate 4-semialdehyde <=> 2-Oxoglutarate + L-2,4-Diaminobutanoate (R06977, EC 2.6.1.76). Catalysed by diaminobutyrate-2-oxoglutarate transaminase: BMG03_03810; L-2,4-diaminobutyrate transaminase: BMG03_11290.
(4) L-2,4-Diaminobutanoate <=> N(gamma)-Acetyldiaminobutyrate. L-2,4-Diaminobutanoate + Acetyl-CoA <=> N(gamma)-Acetyldiaminobutyrate + CoA (R06978, EC 2.3.1.178). Catalysed by L-2,4-diaminobutyric acid acetyltransferase: BMG03_03805.
(5) N(gamma)-Acetyldiaminobutyrate <=> Ectoine. N(gamma)-Acetyldiaminobutyrate <=> H2O + Ectoine (R06979, EC 4.2.1.108). Catalysed by L-ectoine synthase: BMG03_03815.

## Assimilatory sulfate reduction, sulfate => H2S (module M00176, complete in this genome)
(1) Sulfate <=> Adenylyl sulfate. ATP + Sulfate <=> Diphosphate + Adenylyl sulfate (R00529, EC 2.7.7.4). Catalysed by bifunctional enzyme CysN/CysC: BMG03_16180; sulfate adenylyltransferase subunit 2: BMG03_16175.
(2) Adenylyl sulfate <=> 3'-Phosphoadenylyl sulfate. ATP + Adenylyl sulfate <=> ADP + 3'-Phosphoadenylyl sulfate (R00509, EC 2.7.1.25). Catalysed by bifunctional enzyme CysN/CysC: BMG03_16180.
(3) 3'-Phosphoadenylyl sulfate <=> Sulfite. Thioredoxin + 3'-Phosphoadenylyl sulfate <=> Thioredoxin disulfide + Sulfite + Adenosine 3',5'-bisphosphate (R02021, EC 1.8.4.8). Catalysed by phosphoadenosine phosphosulfate reductase: BMG03_08825.
(4) Sulfite <=> Hydrogen sulfide. Hydrogen sulfide + 3 NADP+ + 3 H2O <=> Sulfite + 3 NADPH + 3 H+ (R00858, EC 1.8.1.2). Catalysed by sulfite reductase (NADPH) flavoprotein alpha-component: BMG03_05770; sulfite reductase (NADPH) hemoprotein beta-component: BMG03_08830.

## CAM (Crassulacean acid metabolism), light (module M00169, complete in this genome)
(1) (S)-Malate <=> Pyruvate + CO2. (S)-Malate + NADP+ <=> Pyruvate + CO2 + NADPH + H+ (R00216, EC 1.1.1.40). Catalysed by malate dehydrogenase (oxaloacetate-decarboxylating)(NADP+): BMG03_02020, BMG03_17340.
(2) Pyruvate <=> Phosphoenolpyruvate. ATP + Pyruvate + Orthophosphate <=> AMP + Phosphoenolpyruvate + Diphosphate (R00206, EC 2.7.9.1). Catalysed by pyruvate, orthophosphate dikinase: BMG03_15085.

## Ethylmalonyl pathway (module M00373, partly present)
(1) Acetyl-CoA <=> Acetoacetyl-CoA. 2 Acetyl-CoA <=> CoA + Acetoacetyl-CoA (R00238, EC 2.3.1.16, 2.3.1.9). Catalysed by acetyl-CoA C-acetyltransferase: BMG03_00645, BMG03_00750, BMG03_09210, BMG03_16905, BMG03_17205, BMG03_18515.
(2) Acetoacetyl-CoA <=> (R)-3-Hydroxybutanoyl-CoA. (R)-3-Hydroxybutanoyl-CoA + NADP+ <=> Acetoacetyl-CoA + NADPH + H+ (R01977, EC 1.1.1.36). Catalysed by acetoacetyl-CoA reductase: BMG03_17210.
(3) (R)-3-Hydroxybutanoyl-CoA <=> Crotonoyl-CoA. (R)-3-Hydroxybutanoyl-CoA <=> Crotonoyl-CoA + H2O (R03027, EC 4.2.1.55). Catalysed by 3-hydroxybutyryl-CoA dehydratase: BMG03_08540.
(4) Crotonoyl-CoA <=> (2S)-Ethylmalonyl-CoA. (2S)-Ethylmalonyl-CoA + NADP+ <=> Crotonoyl-CoA + CO2 + NADPH + H+ (R09291, EC 1.3.1.85). Catalysed by crotonyl-CoA carboxylase/reductase: BMG03_18280.
(5) (2S)-Ethylmalonyl-CoA <=> (2R)-Ethylmalonyl-CoA (R09979, EC 5.1.99.1). Catalysed by methylmalonyl-CoA/ethylmalonyl-CoA epimerase: BMG03_16295.
(6) (2R)-Ethylmalonyl-CoA <=> (2S)-Methylsuccinyl-CoA (R09292, EC 5.4.99.63). Catalysed by ethylmalonyl-CoA mutase: BMG03_18270.
(7) (2S)-Methylsuccinyl-CoA <=> 2-Methylfumaryl-CoA. Reaction R09293. No gene is listed for this step.
(8) 2-Methylfumaryl-CoA <=> L-erythro-3-Methylmalyl-CoA. L-erythro-3-Methylmalyl-CoA <=> 2-Methylfumaryl-CoA + H2O (R05076, EC 4.2.1.148). Catalysed by 2-methylfumaryl-CoA hydratase: BMG03_06685.
(9) L-erythro-3-Methylmalyl-CoA <=> Propanoyl-CoA + Glyoxylate. Propanoyl-CoA + Glyoxylate <=> L-erythro-3-Methylmalyl-CoA (R00934, EC 4.1.3.24). Catalysed by malyl-CoA/(S)-citramalyl-CoA lyase: BMG03_17130.
(10) Glyoxylate <=> L-Malyl-CoA. L-Malyl-CoA <=> Acetyl-CoA + Glyoxylate (R00473, EC 4.1.3.24). Catalysed by malyl-CoA/(S)-citramalyl-CoA lyase: BMG03_17130.
(11) L-Malyl-CoA <=> (S)-Malate. L-Malyl-CoA + H2O <=> (S)-Malate + CoA (R10612, EC 3.1.2.30). Catalysed by (3S)-malyl-CoA thioesterase: BMG03_06670.
(12) From the product of step 9: Propanoyl-CoA <=> (S)-Methylmalonyl-CoA. ATP + Propanoyl-CoA + HCO3- <=> ADP + Orthophosphate + (S)-Methylmalonyl-CoA (R01859, EC 6.4.1.3). Catalysed by propionyl-CoA carboxylase alpha subunit: BMG03_13590; propionyl-CoA carboxylase beta subunit: BMG03_13610.
(13) (S)-Methylmalonyl-CoA <=> (R)-Methylmalonyl-CoA. (R)-Methylmalonyl-CoA <=> (S)-Methylmalonyl-CoA (R02765, EC 5.1.99.1). Catalysed by methylmalonyl-CoA/ethylmalonyl-CoA epimerase: BMG03_16295.
(14) (R)-Methylmalonyl-CoA <=> Succinyl-CoA (R00833, EC 5.4.99.2). Catalysed by methylmalonyl-CoA mutase: BMG03_13580.

## 3-Hydroxypropionate bi-cycle (module M00376, partly present)
(1) Acetyl-CoA <=> Malonyl-CoA. ATP + Acetyl-CoA + HCO3- <=> ADP + Orthophosphate + Malonyl-CoA (R00742, EC 6.4.1.2). Catalysed by acetyl-CoA carboxylase, biotin carboxylase subunit: BMG03_07650, BMG03_12640; acetyl-CoA carboxylase carboxyl transferase subunit alpha: BMG03_17140; acetyl-CoA carboxylase carboxyl transferase subunit beta: BMG03_01270; acetyl-CoA carboxylase biotin carboxyl carrier protein: BMG03_07655, BMG03_12645.
(2) Malonyl-CoA <=> 3-Oxopropanoate. Reaction R00740. No gene is listed for this step.
(3) 3-Oxopropanoate <=> 3-Hydroxypropanoate. Reaction R09289. No gene is listed for this step.
(4) 3-Hydroxypropanoate <=> 3-Hydroxypropionyl-CoA. Reaction R09286. No gene is listed for this step.
(5) 3-Hydroxypropionyl-CoA <=> Propenoyl-CoA. 3-Hydroxypropionyl-CoA <=> Propenoyl-CoA + H2O (R03045, EC 4.2.1.17). Catalysed by 3-hydroxyacyl-CoA dehydrogenase / enoyl-CoA hydratase / 3-hydroxybutyryl-CoA epimerase: BMG03_00650.
(6) Propenoyl-CoA <=> Propanoyl-CoA. Propanoyl-CoA + NADP+ <=> Propenoyl-CoA + NADPH + H+ (R00919, EC 1.3.1.-). Catalysed by acrylyl-CoA reductase (NADPH): BMG03_16160.
(7) Propanoyl-CoA <=> (S)-Methylmalonyl-CoA. Reaction R01859 (BMG03_13590, BMG03_13610), as in step 12 of module M00373.
(8) (S)-Methylmalonyl-CoA <=> (R)-Methylmalonyl-CoA. Reaction R02765 (BMG03_16295), as in step 13 of module M00373.
(9) (R)-Methylmalonyl-CoA <=> Succinyl-CoA. Reaction R00833 (BMG03_13580), as in step 14 of module M00373.
(10) Succinyl-CoA <=> Succinate. Reaction R00406. No gene is listed for this step.
(11) Succinate <=> Fumarate. Quinone + Succinate <=> Hydroquinone + Fumarate (R02164, EC 1.3.5.1). Catalysed by succinate dehydrogenase flavoprotein subunit: BMG03_06700; succinate dehydrogenase iron-sulfur subunit: BMG03_06710; succinate dehydrogenase cytochrome b subunit: BMG03_06690; succinate dehydrogenase membrane anchor subunit: BMG03_06695.
(12) Fumarate <=> (S)-Malate. (S)-Malate <=> Fumarate + H2O (R01082, EC 4.2.1.2). Catalysed by fumarate hydratase, class II: BMG03_10255.
(13) (S)-Malate <=> L-Malyl-CoA. Reaction R00406. No gene is listed for this step.
(14) L-Malyl-CoA <=> Acetyl-CoA + Glyoxylate. Reaction R00473 (BMG03_17130), as in step 10 of module M00373.
(15) From the product of step 6: Propanoyl-CoA <=> L-erythro-3-Methylmalyl-CoA. Reaction R00934 (BMG03_17130), as in step 9 of module M00373.
(16) L-erythro-3-Methylmalyl-CoA <=> 2-Methylfumaryl-CoA. Reaction R05076 (BMG03_06685), as in step 8 of module M00373.
(17) 2-Methylfumaryl-CoA <=> 3-Methylfumaryl-CoA. Reaction R09283. No gene is listed for this step.
(18) 3-Methylfumaryl-CoA <=> (3S)-Citramalyl-CoA. Reaction R09282. No gene is listed for this step.
(19) (3S)-Citramalyl-CoA <=> Acetyl-CoA + Pyruvate (R00237, EC 4.1.3.25). Catalysed by malyl-CoA/(S)-citramalyl-CoA lyase: BMG03_17130.

## Reductive citrate cycle (Arnon-Buchanan cycle) (module M00173, partly present)
(1) Acetyl-CoA <=> Pyruvate. Reaction R01196 or R10866. No gene is listed for this step.
(2) Pyruvate <=> Phosphoenolpyruvate. ATP + Pyruvate + H2O <=> AMP + Phosphoenolpyruvate + Orthophosphate (R00199, EC 2.7.9.2). Catalysed by pyruvate, water dikinase: BMG03_09475. Alternatively: Reaction R00206 (BMG03_15085), as in step 2 of module M00169.
(3) Phosphoenolpyruvate <=> Oxaloacetate. Reaction R00345. No gene is listed for this step.
* Alternative to steps 2-3: Pyruvate <=> Oxaloacetate. ATP + Pyruvate + HCO3- <=> ADP + Orthophosphate + Oxaloacetate (R00344, EC 6.4.1.1). Catalysed by pyruvate carboxylase: BMG03_15115.
(4) Oxaloacetate <=> (S)-Malate. (S)-Malate + NAD+ <=> Oxaloacetate + NADH + H+ (R00342, EC 1.1.1.37). Catalysed by malate dehydrogenase: BMG03_03940, BMG03_06655.
(5) (S)-Malate <=> Fumarate. Reaction R01082 (BMG03_10255), as in step 12 of module M00376.
(6) Fumarate <=> Succinate. Reaction R02164 (BMG03_06700, BMG03_06710, BMG03_06690, BMG03_06695), as in step 11 of module M00376.
(7) Succinate <=> Succinyl-CoA. ATP + Succinate + CoA <=> ADP + Orthophosphate + Succinyl-CoA (R00405, EC 6.2.1.5). Catalysed by succinyl-CoA synthetase alpha subunit: BMG03_06635; succinyl-CoA synthetase beta subunit: BMG03_06640.
(8) Succinyl-CoA <=> 2-Oxoglutarate. Reaction R01197. No gene is listed for this step.
(9) 2-Oxoglutarate <=> Isocitrate. Isocitrate + NADP+ <=> 2-Oxoglutarate + CO2 + NADPH + H+ (R00267, EC 1.1.1.42). Catalysed by isocitrate dehydrogenase: BMG03_11160, BMG03_11165.
(10) Isocitrate <=> cis-Aconitate. Isocitrate <=> cis-Aconitate + H2O (R01900, EC 4.2.1.3). Catalysed by aconitate hydratase A / 2-methylisocitrate dehydratase: BMG03_12295.
(11) cis-Aconitate <=> Citrate. Citrate <=> cis-Aconitate + H2O (R01325, EC 4.2.1.3). Catalysed by aconitate hydratase A / 2-methylisocitrate dehydratase: BMG03_12295.
(12) Citrate <=> (3S)-Citryl-CoA. Reaction R01322. No gene is listed for this step.
(13) (3S)-Citryl-CoA <=> Oxaloacetate + Acetyl-CoA. Reaction R00354. No gene is listed for this step.

## Lysine degradation, bacteria, L-lysine => glutarate => succinate/acetyl-CoA (module M00957, partly present)
(1) L-Lysine <=> 5-Aminopentanamide. L-Lysine + Oxygen <=> 5-Aminopentanamide + CO2 + H2O (R00449, EC 1.13.12.2). Catalysed by lysine 2-monooxygenase: BMG03_02595.
(2) 5-Aminopentanamide <=> 5-Aminopentanoate. Reaction R02273. No gene is listed for this step.
(3) 5-Aminopentanoate <=> 5-Oxopentanoate. Reaction R02274. No gene is listed for this step.
(4) 5-Oxopentanoate <=> Glutarate. 5-Oxopentanoate + NAD+ + H2O <=> Glutarate + NADH + H+ (R02401, EC 1.2.1.20). Catalysed by succinate-semialdehyde dehydrogenase / glutarate-semialdehyde dehydrogenase: BMG03_02585, gabD (BMG03_02930), BMG03_10160, gabD (BMG03_16970).
(5) Glutarate + 2-Oxoglutarate <=> (S)-2-Hydroxyglutarate + Succinate. Reaction R12216. No gene is listed for this step.
(6) (S)-2-Hydroxyglutarate <=> 2-Oxoglutarate. Reaction R12217. No gene is listed for this step.
(7) From the product of step 4: Glutarate <=> Glutaryl-CoA. Glutarate + Succinyl-CoA <=> Glutaryl-CoA + Succinate (R13035, EC 2.8.3.-). Catalysed by glutaryl-CoA transferase: BMG03_02800.
(8) Glutaryl-CoA <=> Crotonoyl-CoA. Glutaryl-CoA + Electron-transferring flavoprotein <=> Crotonoyl-CoA + Reduced electron-transferring flavoprotein + CO2 (R02488, EC 1.3.8.6). Catalysed by glutaryl-CoA dehydrogenase: BMG03_02795.
(9) Crotonoyl-CoA <=> (S)-3-Hydroxybutanoyl-CoA. (S)-3-Hydroxybutanoyl-CoA <=> Crotonoyl-CoA + H2O (R03026, EC 4.2.1.17). Catalysed by 3-hydroxyacyl-CoA dehydrogenase / enoyl-CoA hydratase / 3-hydroxybutyryl-CoA epimerase: BMG03_00650.
(10) (S)-3-Hydroxybutanoyl-CoA <=> Acetoacetyl-CoA. (S)-3-Hydroxybutanoyl-CoA + NAD+ <=> Acetoacetyl-CoA + NADH + H+ (R01975, EC 1.1.1.35). Catalysed by 3-hydroxyacyl-CoA dehydrogenase / enoyl-CoA hydratase / 3-hydroxybutyryl-CoA epimerase: BMG03_00650; 3-hydroxyacyl-CoA dehydrogenase: BMG03_07785.
(11) Acetoacetyl-CoA <=> Acetyl-CoA. Reaction R00238 (BMG03_00645, BMG03_00750, BMG03_09210, BMG03_16905, BMG03_17205, BMG03_18515), as in step 1 of module M00373.

## Formaldehyde assimilation, serine pathway (module M00346, partly present)
(1) Glycine <=> L-Serine. 5,10-Methylenetetrahydrofolate + Glycine + H2O <=> Tetrahydrofolate + L-Serine (R00945, EC 2.1.2.1). Catalysed by glycine hydroxymethyltransferase: glyA (BMG03_17365).
(2) L-Serine <=> Hydroxypyruvate. Reaction R00588. No gene is listed for this step.
(3) Hydroxypyruvate <=> D-Glycerate. D-Glycerate + NAD+ <=> Hydroxypyruvate + NADH + H+ (R01388, EC 1.1.1.26, 1.1.1.81). Catalysed by glyoxylate reductase: BMG03_16360; glyoxylate/hydroxypyruvate reductase: BMG03_15900.
(4) D-Glycerate <=> 2-Phospho-D-glycerate. D-Glycerate + ATP <=> 2-Phospho-D-glycerate + ADP (R08572, EC 2.7.1.165). Catalysed by glycerate 2-kinase: BMG03_14445.
(5) 2-Phospho-D-glycerate <=> Phosphoenolpyruvate. 2-Phospho-D-glycerate <=> Phosphoenolpyruvate + H2O (R00658, EC 4.2.1.11). Catalysed by enolase 1/2/3: BMG03_09765.
(6) Phosphoenolpyruvate <=> Oxaloacetate. Reaction R00345. No gene is listed for this step.
(7) Oxaloacetate <=> (S)-Malate. Reaction R00342 (BMG03_03940, BMG03_06655), as in step 4 of module M00173.
(8) (S)-Malate <=> L-Malyl-CoA. Reaction R01256. No gene is listed for this step.
(9) L-Malyl-CoA <=> Glyoxylate. Reaction R00473 (BMG03_17130), as in step 10 of module M00373.
(10) Glyoxylate <=> Glycine. Reaction R00588. No gene is listed for this step.

## Denitrification, nitrate => nitrogen (module M00529, partly present)
(1) Nitrate <=> Nitrite. Nitrite + Acceptor + H2O <=> Nitrate + Reduced acceptor (R00798, EC 1.7.99.-). Catalysed by nitrate reductase / nitrite oxidoreductase, alpha subunit: BMG03_19060; nitrate reductase / nitrite oxidoreductase, beta subunit: BMG03_19055; nitrate reductase gamma subunit: BMG03_19045.
(2) Nitrite <=> Nitric oxide. Nitric oxide + H2O + Ferricytochrome c <=> Nitrite + Ferrocytochrome c + H+ (R00783, EC 1.7.2.1). Catalysed by nitrite reductase (NO-forming): BMG03_13105. Alternatively: Nitric oxide + H2O + Oxidized azurin <=> Nitrite + Reduced azurin + H+ (R00785, EC 1.7.2.1). Catalysed by nitrite reductase (NO-forming): BMG03_13105.
(3) Nitric oxide <=> Nitrous oxide. 2 Nitric oxide + 2 Ferrocytochrome c + 2 H+ <=> Nitrous oxide + 2 Ferricytochrome c + H2O (R00294, EC 1.7.2.5). Catalysed by nitric oxide reductase subunit C: BMG03_13125; nitric oxide reductase subunit B: BMG03_13130.
(4) Nitrous oxide <=> Nitrogen. Reaction R02804. No gene is listed for this step.

## Ectoine degradation, ectoine => aspartate (module M00919, partly present)
(1) Ectoine <=> N(alpha)-Acetyl-L-2,4-diaminobutyrate. Ectoine + H2O <=> N(alpha)-Acetyl-L-2,4-diaminobutyrate (R09800, EC 3.5.4.44). Catalysed by ectoine hydrolase: BMG03_16185.
(2) N(alpha)-Acetyl-L-2,4-diaminobutyrate <=> L-2,4-Diaminobutanoate. Reaction R09801. No gene is listed for this step.
(3) L-2,4-Diaminobutanoate <=> L-Aspartate 4-semialdehyde. Reaction R06977 (BMG03_03810, BMG03_11290), as in step 3 of module M00033.
(4) L-Aspartate 4-semialdehyde <=> L-Aspartate. L-Aspartate 4-semialdehyde + NAD+ + H2O <=> L-Aspartate + NADH + H+ (R09805, EC 1.2.1.-). Catalysed by aspartate-semialdehyde dehydrogenase: BMG03_11285.

## Sulfur oxidation, tetrathionate intermediate (S4I) pathway, thiosulfate => sulfur + sulfate + thiosulfate (module M00984, partly present)
(1) Thiosulfate <=> Tetrathionate. 2 Thiosulfate + Decylubiquinone <=> Tetrathionate + Decylubiquinol (R07177, EC 1.8.5.2). Catalysed by thiosulfate dehydrogenase (quinone): BMG03_04640. Alternatively: 2 Thiosulfate + 2 Ferricytochrome c <=> Tetrathionate + 2 Ferrocytochrome c (R00029, EC 1.8.2.2). Catalysed by thiosulfate dehydrogenase: BMG03_11860.
(2) Tetrathionate <=> Sulfur + Thiosulfate + Sulfate. Reaction R13400. No gene is listed for this step.

## Dimethylsulfoniopropionate (DMSP) degradation, demethylation pathway, DMSP => methanethiol (module M00990, partly present)
(1) S,S-Dimethyl-beta-propiothetin <=> 3-(Methylthio)propanoate. Reaction R10333. No gene is listed for this step.
(2) 3-(Methylthio)propanoate <=> 3-(Methylthio)propanoyl-CoA. ATP + 3-(Methylthio)propanoate + CoA <=> AMP + Diphosphate + 3-(Methylthio)propanoyl-CoA (R10820, EC 6.2.1.44). Catalysed by 3-(methylthio)propionyl---CoA ligase: BMG03_00665.
(3) 3-(Methylthio)propanoyl-CoA <=> 3-(Methylthio)acryloyl-CoA. 3-(Methylthio)propanoyl-CoA + Acceptor <=> 3-(Methylthio)acryloyl-CoA + Reduced acceptor (R11130, EC 1.3.99.41). Catalysed by 3-(methylsulfanyl)propanoyl-CoA dehydrogenase: BMG03_00620, BMG03_04015.
(4) 3-(Methylthio)acryloyl-CoA <=> Methanethiol + Acetaldehyde. Reaction R10936. No gene is listed for this step.

## Further reactions
* Catechol <=> 2-Hydroxymuconate semialdehyde. Catechol + Oxygen <=> 2-Hydroxymuconate semialdehyde (R00816, EC 1.13.11.2). Catalysed by catechol 2,3-dioxygenase: BMG03_11670.
* 2-Hydroxy-2,4-pentadienoate <=> 4-Hydroxy-2-oxopentanoate. 2-Hydroxy-2,4-pentadienoate + H2O <=> 4-Hydroxy-2-oxopentanoate (R02601, EC 4.2.1.80). Catalysed by 2-keto-4-pentenoate hydratase: BMG03_17760.
* 4-Methylcatechol <=> 2-Hydroxy-5-methyl-cis,cis-muconic semialdehyde. 4-Methylcatechol + Oxygen <=> 2-Hydroxy-5-methyl-cis,cis-muconic semialdehyde (R05295, EC 1.13.11.2). Catalysed by catechol 2,3-dioxygenase: BMG03_11670.
* Oxaloacetate + Acetyl-CoA <=> Citrate. Citrate + CoA <=> Acetyl-CoA + H2O + Oxaloacetate (R00351, EC 2.3.3.1). Catalysed by citrate synthase: BMG03_14360.
* Isocitrate <=> Oxalosuccinate. Isocitrate + NADP+ <=> Oxalosuccinate + NADPH + H+ (R01899, EC 1.1.1.42). Catalysed by isocitrate dehydrogenase: BMG03_11160, BMG03_11165.
* Oxalosuccinate <=> 2-Oxoglutarate. Oxalosuccinate <=> 2-Oxoglutarate + CO2 (R00268, EC 1.1.1.42). Catalysed by isocitrate dehydrogenase: BMG03_11160, BMG03_11165.
* 2-Oxoglutarate <=> L-Glutamate. L-Glutamate + NADP+ + H2O <=> 2-Oxoglutarate + Ammonia + NADPH + H+ (R00248, EC 1.4.1.13, 1.4.1.4). Catalysed by glutamate dehydrogenase (NADP+): BMG03_05040, BMG03_19970; glutamate synthase (NADPH) large chain: BMG03_01755; glutamate synthase (NADPH) small chain: BMG03_01745.
* trans-Cinnamate <=> cis-3-(3-Carboxyethenyl)-3,5-cyclohexadiene-1,2-diol. trans-Cinnamate + Oxygen + NADH + H+ <=> cis-3-(3-Carboxyethenyl)-3,5-cyclohexadiene-1,2-diol + NAD+ (R06783, EC 1.14.12.19). Catalysed by 3-phenylpropionate/trans-cinnamate dioxygenase ferredoxin reductase component: BMG03_00540, BMG03_04535.
* trans-3-Hydroxycinnamate <=> trans-2,3-Dihydroxycinnamate. trans-3-Hydroxycinnamate + Oxygen + NADH + H+ <=> trans-2,3-Dihydroxycinnamate + H2O + NAD+ (R06787, EC 1.14.13.127). Catalysed by 3-(3-hydroxy-phenyl)propionate hydroxylase: BMG03_05335, BMG03_15605.
* 2-(1,2-Epoxy-1,2-dihydrophenyl)acetyl-CoA <=> 2-Oxepin-2(3H)-ylideneacetyl-CoA (R09837, EC 5.3.3.18). Catalysed by 2-(1,2-epoxy-1,2-dihydrophenyl)acetyl-CoA isomerase: BMG03_16900.
* 3-Oxo-5,6-dehydrosuberyl-CoA <=> 5-Carboxy-2-pentenoyl-CoA. 3-Oxo-5,6-dehydrosuberyl-CoA + CoA <=> 5-Carboxy-2-pentenoyl-CoA + Acetyl-CoA (R09839, EC 2.3.1.223). Catalysed by 2-(1,2-epoxy-1,2-dihydrophenyl)acetyl-CoA isomerase: BMG03_16900.
* 5-Carboxy-2-pentenoyl-CoA <=> (3S)-3-Hydroxyadipyl-CoA. 5-Carboxy-2-pentenoyl-CoA + H2O <=> (3S)-3-Hydroxyadipyl-CoA (R06942, EC 4.2.1.17). Catalysed by 3-hydroxyacyl-CoA dehydrogenase / enoyl-CoA hydratase / 3-hydroxybutyryl-CoA epimerase: BMG03_00650.
* (3S)-3-Hydroxyadipyl-CoA <=> 3-Oxoadipyl-CoA. (3S)-3-Hydroxyadipyl-CoA + NAD+ <=> 3-Oxoadipyl-CoA + NADH + H+ (R06941, EC 1.1.1.157, 1.1.1.35). Catalysed by 3-hydroxybutyryl-CoA dehydrogenase: BMG03_18370; 3-hydroxyacyl-CoA dehydrogenase / enoyl-CoA hydratase / 3-hydroxybutyryl-CoA epimerase: BMG03_00650.
* 3-Oxoadipyl-CoA <=> Succinyl-CoA. Succinyl-CoA + Acetyl-CoA <=> CoA + 3-Oxoadipyl-CoA (R00829, EC 2.3.1.16). Catalysed by acetyl-CoA acyltransferase: BMG03_16905.
* Acetate <=> Acetyl phosphate. ATP + Acetate <=> ADP + Acetyl phosphate (R00315, EC 2.7.2.1). Catalysed by acetate kinase: BMG03_13960.
* Acetate <=> Acetyl-CoA. ATP + Acetate + CoA <=> AMP + Diphosphate + Acetyl-CoA (R00235, EC 6.2.1.1). Catalysed by acetyl-CoA synthetase: BMG03_09505, BMG03_11930, BMG03_16685.
* Formate + Tetrahydrofolate <=> 10-Formyltetrahydrofolate. Tetrahydrofolate + Formate + ATP <=> ADP + Orthophosphate + 10-Formyltetrahydrofolate (R00943, EC 6.3.4.3). Catalysed by formate--tetrahydrofolate ligase: BMG03_03520.
* 10-Formyltetrahydrofolate <=> 5,10-Methenyltetrahydrofolate. 5,10-Methenyltetrahydrofolate + H2O <=> 10-Formyltetrahydrofolate + H+ (R01655, EC 3.5.4.9). Catalysed by methylenetetrahydrofolate dehydrogenase (NADP+) / methenyltetrahydrofolate cyclohydrolase: BMG03_03530, BMG03_03535.
* 5,10-Methenyltetrahydrofolate <=> 5,10-Methylenetetrahydrofolate. 5,10-Methylenetetrahydrofolate + NADP+ <=> 5,10-Methenyltetrahydrofolate + NADPH (R01220, EC 1.5.1.5). Catalysed by methylenetetrahydrofolate dehydrogenase (NADP+) / methenyltetrahydrofolate cyclohydrolase: BMG03_03530, BMG03_03535.
* 5,10-Methylenetetrahydrofolate <=> 5-Methyltetrahydrofolate. 5-Methyltetrahydrofolate + NAD+ <=> 5,10-Methylenetetrahydrofolate + NADH + H+ (R07168, EC 1.5.1.54). Catalysed by methylenetetrahydrofolate reductase (NADH): BMG03_11555, BMG03_17670.
* Maleic acid <=> Fumarate (R01087, EC 5.2.1.1). Catalysed by maleate isomerase: BMG03_02485.
* (2R)-3-Sulfolactate <=> 3-Sulfopyruvate. (2R)-3-Sulfolactate + NAD+ <=> 3-Sulfopyruvate + NADH + H+ (R07136, EC 1.1.1.37). Catalysed by malate dehydrogenase: BMG03_03940, BMG03_06655.
* D-Galactonate <=> 2-Dehydro-3-deoxy-D-galactonate. D-Galactonate <=> 2-Dehydro-3-deoxy-D-galactonate + H2O (R03033, EC 4.2.1.6). Catalysed by galactonate dehydratase: BMG03_05585.
* 2-Hydroxy-5-carboxymethylmuconate semialdehyde <=> 5-Carboxymethyl-2-hydroxymuconate. 2-Hydroxy-5-carboxymethylmuconate semialdehyde + NAD+ + H2O <=> 5-Carboxymethyl-2-hydroxymuconate + NADH + H+ (R04418, EC 1.2.1.60). Catalysed by 5-carboxymethyl-2-hydroxymuconic-semialdehyde dehydrogenase: BMG03_15545.
* 5-Carboxymethyl-2-hydroxymuconate <=> 5-Carboxy-2-oxohept-3-enedioate (R04379, EC 5.3.3.10). Catalysed by 5-carboxymethyl-2-hydroxymuconate isomerase: BMG03_15550.
* 2-Hydroxycyclohexane-1-carbonyl-CoA <=> 2-Oxocyclohexane-1-carbonyl-CoA. 2-Hydroxycyclohexane-1-carbonyl-CoA + NAD+ <=> 2-Oxocyclohexane-1-carbonyl-CoA + NADH + H+ (R05582, EC 1.1.1.-). Catalysed by 2-hydroxycyclohexanecarboxyl-CoA dehydrogenase: BMG03_12715.
* Trimethylamine <=> 2-(Methylthio)ethanesulfonate. Trimethylamine + Coenzyme M <=> 2-(Methylthio)ethanesulfonate + Dimethylamine (R09124, EC 2.1.1.250). Catalysed by trimethylamine---corrinoid protein Co-methyltransferase: BMG03_10505.
* 2-Dehydro-3-deoxy-D-gluconate <=> 2-Dehydro-3-deoxy-6-phospho-D-gluconate. ATP + 2-Dehydro-3-deoxy-D-gluconate <=> ADP + 2-Dehydro-3-deoxy-6-phospho-D-gluconate (R01541, EC 2.7.1.45). Catalysed by 2-dehydro-3-deoxygluconokinase: BMG03_15620, BMG03_17765.
* S,S-Dimethyl-beta-propiothetin <=> Dimethyl sulfide + Acrylic acid (R02574, EC 4.4.1.3). Catalysed by dimethylpropiothetin dethiomethylase: BMG03_09675.
* 3-Oxopropanoate <=> Acetyl-CoA. 3-Oxopropanoate + CoA + NAD+ <=> Acetyl-CoA + CO2 + NADH + H+ (R00705, EC 1.2.1.18, 1.2.1.27). Catalysed by malonate-semialdehyde dehydrogenase (acetylating) / methylmalonate-semialdehyde dehydrogenase: BMG03_08430.
